Fatty Acid Degradation in an organism or community that the file does not name
Subsystem of SRR9206367.asm1 (Gibbons-Lab/2021_microbiome_course_data), a genome-scale metabolic model of an organism or community that the file does not name. It holds 5 reactions and 6 genes.
The model file names no subsystems; reactions are grouped by the subsystem or pathway that their identifiers have in BiGG, VMH, KEGG or MetaCyc, so a group may be only a fragment of its pathway.

- Crotonoyl-CoA + H+ + Nicotinamide adenine dinucleotide - reduced -> Butanoyl-CoA + Nicotinamide adenine dinucleotide in the cytosol. Acyl-CoA dehydrogenase (butanoyl-CoA) (EC 1.3.1.44, 1.3.1.9, 1.3.99.2), encoded by k141_27_154.
- H+ + Trans-Hex-2-enoyl-CoA + Nicotinamide adenine dinucleotide - reduced <-> Hexanoyl-CoA (n-C6:0CoA) + Nicotinamide adenine dinucleotide in the cytosol. Acyl-CoA dehydrogenase (hexanoyl-CoA) (EC 1.3.1.44), encoded by k141_27_154.
- Nicotinamide adenine dinucleotide + Octanoyl-CoA (n-C8:0CoA) <-> H+ + Nicotinamide adenine dinucleotide - reduced + Trans-Oct-2-enoyl-CoA in the cytosol. Acyl-CoA dehydrogenase (octanoyl-CoA) (EC 1.3.99.3), encoded by k141_27_154.
- ATP + Coenzyme A + Tetradecanoate (n-C14:0) -> AMP + Diphosphate + Tetradecanoyl-CoA (n-C14:0CoA) in the cytosol. Fatty acid  CoA ligase  tetradecanoate, encoded by k141_1_50 or k141_23_73 or k141_43_41 or k141_53_28 or k141_59_32.
- Nicotinamide adenine dinucleotide + Tetradecanoyl-CoA (n-C14:0CoA) <-> H+ + Nicotinamide adenine dinucleotide - reduced + Trans-Tetradec-2-enoyl-CoA in the cytosol. Acyl-CoA dehydrogenase (tetradecanoyl-CoA) (EC 1.3.99.3), encoded by k141_27_154.